One subsystem of 260223_iJN1463_updated_6 (AzizBenA/iJN1463_plastic_producer), a genome-scale metabolic model of Pseudomonas putida KT2440: 6 reactions and 4 genes.
The model file names no subsystems; reactions are grouped by the subsystem or pathway that their identifiers have in BiGG, VMH, KEGG or MetaCyc, so a group may be only a fragment of its pathway.

1. Peptide pqqA ligase  glutamate tyrosine ligase
   Peptide pqqA from Pseudomonas putida MWTKPAYTDLRIGFEVTMYFANR => 2 H+ + Peptide pqqA from pseudomonas cycled  (cytosol)
   Genes: pqqA and pqqE

2. PqqF endopeptidase
   4 H2O + Peptide pqqA from pseudomonas cycled => 2 amino 4 5 2 amino 2 carboxylatoethyl 2 hydroxyphenylpentanedioate + Tripeptide derivated from pqq biosynthesis  (cytosol)
   Genes: pqqF

3. Pyrroloquinolone quinone biosynthesis  3pqq
   2 amino 4 5 2 amino 2 carboxylatoethyl 2 hydroxyphenylpentanedioate <=> 2 amino 4 3 2 amino 2 carboxylatoethyl 6 oxocyclohexa 1 4 dien 1 ylpentanedioate  (cytosol)

4. Pyrroloquinoline quinone biosynthesis  2pqq
   2 amino 4 3 2 amino 2 carboxylatoethyl 6 oxocyclohexa 1 4 dien 1 ylpentanedioate <=> 6 2 amino 2 carboxylatoethyl 1 2 3 4 tetrahydroquinoline 2 4 dicarboxylate + H2O  (cytosol)

5. Pyrroloquinoline quinone biosynthesis  1pqq
   6 2 amino 2 carboxylatoethyl 1 2 3 4 tetrahydroquinoline 2 4 dicarboxylate + O2 <=> 6 2 amino 2 carboxylatoethyl 7 hydroxy 8 oxo 1 2 3 4 7 8 hexahydroquinoline 2 4 dicarboxylate  (cytosol)

6. Pyrroloquinoline quinone synthase
   6 2 amino 2 carboxylatoethyl 7 hydroxy 8 oxo 1 2 3 4 7 8 hexahydroquinoline 2 4 dicarboxylate + 3 O2 <=> 2 Hydrogen peroxide + 2 H2O + Reduced pyrroloquinoline-quinone  (cytosol)
   Genes: pqqC

Subsystem: Cofactor and Prosthetic Group Biosynthesis,  Pyrroloquinoline quinone biosynthesis